AUG15_reduced_model_CF_WT_P6_Bio143 (LewisLabUCSD/iCHO3K): C5-BRANCHED DIBASIC ACID METABOLISM
Organism: an organism or community that the file does not name
6 reactions and 4 genes.

- CoA + gtp c10h12n5o14p3 + itaconate c5h4o4 <=> phosphate + gdp c10h12n5o11p2 + itaconyl coa c26h35n7o19p3s in the mitochondrion. Itaconate--CoA ligase (GDP-forming), mitochondrial (EC 6.2.1.4), encoded by Suclg1 and Suclg2.
- h2o + itaconyl coa c26h35n7o19p3s <=> (3s)-citramalyl-coa(5-); 2-hydroxy-2-methyl-butanedioyl - coa in the mitochondrion. L-Citramalyl-CoA hydro-lyase, mitochondrial (EC 4.2.1.56), encoded by Clybl.
- (3s)-citramalyl-coa(5-); 2-hydroxy-2-methyl-butanedioyl - coa => pyruvate + acetyl-coa in the mitochondrion. L-Citramalyl-CoA pyruvate-lyase (EC 4.1.3.25), encoded by Clybl.
- CoA + atp c10h12n5o13p3 + itaconate c5h4o4 <=> adp c10h12n5o10p2 + phosphate + itaconyl coa c26h35n7o19p3s in the mitochondrion. Itaconate--CoA ligase (ADP-forming), mitochondrial (EC 6.2.1.5), encoded by Suclg1 and Sucla2.
- CoA + atp c10h12n5o13p3 + mesaconate;(e)-2-methyl-2-butenedioic acid <=> adp c10h12n5o10p2 + phosphate + mesaconyl-coa in the mitochondrion. mesaconate--CoA ligase (ADP-forming), mitochondrial, encoded by Suclg1 and Sucla2.
- CoA + gtp c10h12n5o14p3 + mesaconate;(e)-2-methyl-2-butenedioic acid <=> phosphate + gdp c10h12n5o11p2 + mesaconyl-coa in the mitochondrion. mesaconate--CoA ligase (GDP-forming), encoded by Suclg1 and Suclg2.

Genes: Clybl, Suclg1, Suclg2, Sucla2